EMBL GEMs Lachnoanaerobaculum saburreum DNF00896, a genome-scale metabolic model of Lachnoanaerobaculum saburreum DNF00896: subsystems with one or two reactions
The model file names no subsystems; reactions are grouped by the subsystem or pathway that their identifiers have in BiGG, VMH, KEGG or MetaCyc, so a group may be only a fragment of its pathway.

Benzoate degradation
1. 3-oxoadipyl-CoA thiolase, EC 2.3.1.174
   Coenzyme A + 3-Oxoadipyl-CoA → Acetyl-CoA + Succinyl-CoA  (cytosol)
   Genes: WP_060931338.1

Fatty Acid Degradation
1. Acyl-CoA dehydrogenase (butanoyl-CoA), EC 1.3.99.2
   Crotonoyl-CoA + H+ + Nicotinamide adenine dinucleotide - reduced → Butanoyl-CoA + Nicotinamide adenine dinucleotide  (cytosol)
   Genes: WP_060930109.1 or WP_082749893.1
2. Acyl-CoA dehydrogenase (hexanoyl-CoA), EC 1.3.1.44
   H+ + Trans-Hex-2-enoyl-CoA + Nicotinamide adenine dinucleotide - reduced → Hexanoyl-CoA (n-C6:0CoA) + Nicotinamide adenine dinucleotide  (cytosol)
   Genes: WP_082749893.1

Vitamins & Cofactor Biosynthesis
1. [acyl-carrier-protein] phosphodiesterase, EC 3.1.4.14
   Acyl carrier protein + H2O → Apoprotein + H+ + Pantetheine 4'-phosphate  (cytosol)
   Genes: WP_060931782.1

Nucleotide Metabolism
1. Adenylate kinase (Inorganic triphosphate), EC 2.7.4.3
   AMP + Inorganic triphosphate ⇌ ADP + Diphosphate  (cytosol)
   Genes: WP_009445670.1
2. CTP synthase  NH3, EC 6.3.4.2
   ATP + Ammonium + UTP → ADP + CTP + 2 H+ + Phosphate  (cytosol)

Nucleotides
1. Adenylate kinase (d form)
   DAMP + DATP ⇌ 2 DADP  (cytosol)
   Genes: WP_009445670.1

Coenzymes and prosthetic groups
1. 4 amino 5 hydroxymethyl 2 methylpyrimidine synthetase
   5-amino-1-(5-phospho-D-ribosyl)imidazole + H2O → 4-Amino-5-hydroxymethyl-2-methylpyrimidine + Glycolaldehyde + 0.5 O2 + Phosphate  (cytosol)

IMP Biosynthesis
1. Phosphoribosylaminoimidazole carboxylase, EC 4.1.1.21
   5-amino-1-(5-phospho-D-ribosyl)imidazole + CO2 ⇌ 5-amino-1-(5-phospho-D-ribosyl)imidazole-4-carboxylate + H+  (cytosol)

TCA cycle
1. Pyruvate dehydrogenase (dihydrolipoamide dehydrogenase) reversible, EC 1.8.1.4
   Nicotinamide adenine dinucleotide + Dihydrolipoamide → H+ + Nicotinamide adenine dinucleotide - reduced + Lipoamide  (cytosol)
   Genes: WP_060931466.1
2. Oxoglutarate dehydrogenase (lipoamide), EC 1.2.4.2
   2-Oxoglutarate + H+ + Lipoamide ⇌ CO2 + S Succinyldihydrolipoamide  (cytosol)

Phenylalanine, tyrosine and tryptophan biosynthesis
1. Anthranilate synthase 2, EC 4.1.3.27
   Chorismate + Ammonium → Anthranilate + H+ + H2O + Pyruvate  (cytosol)
   Genes: WP_060932043.1 and WP_060932044.1

Urea cycle/amino group metabolism
1. Arginase, EC 3.5.3.1
   L-Arginine + H2O → Ornithine + Urea  (cytosol)

Aromatic Compound degradation
1. Benzoate CoA ligase, EC 6.2.1.25
   ATP + Coenzyme A + 4 H+ + Benzoate → AMP + Diphosphate + Benzoyl-CoA  (cytosol)
2. Benzoylsuccinyl-CoA thiolase
   Coenzyme A + 4 H+ + O-Succinylbenzoyl-CoA ⇌ Succinyl-CoA + Benzoyl-CoA  (cytosol)

Alternate Carbon and Nitrogen source, Amines and Polyamines Metabolism
1. Betaine-aldehyde dehydrogenase, EC 1.2.1.8
   Betaine aldehyde + H2O + Nicotinamide adenine dinucleotide phosphate → Glycine betaine + 2 H+ + Nicotinamide adenine dinucleotide phosphate - reduced  (cytosol)
2. CHOLINE-SULFATASE-RXN, EC 3.1.6.6
   H2O + Choline sulfate → Choline + H+ + Sulfate  (cytosol)
   Genes: WP_060930752.1

Oxidative Phosphorylation
1. Calcium transport via ABC system, EC 3.6.3.8
   ATP [cytosol] + H2O [cytosol] + Calcium [extracellular space] → ADP [cytosol] + Calcium [cytosol] + H+ [cytosol] + Phosphate [cytosol]
   Genes: WP_060931133.1
2. Thioredoxin reductase (NADPH), EC 1.8.1.9
   H+ + Nicotinamide adenine dinucleotide phosphate - reduced + Oxidized thioredoxin → Nicotinamide adenine dinucleotide phosphate + Reduced thioredoxin  (cytosol)
   Genes: WP_060931093.1 or WP_060931211.1

Nitrogen metabolism
1. Carbamate kinase, EC 2.7.2.2
   ATP + CO2 + Ammonium ⇌ ADP + Carbamoyl phosphate + 2 H+  (cytosol)
   Genes: WP_009447231.1
2. Nitric oxide reductase (rubredoxin)
   2 H+ + 2 Nitric oxide + 2 Rubredoxin reduced → H2O + Nitrous oxide + 2 Rubredoxin oxidized  (cytosol)
   Genes: WP_040458062.1 and WP_060932192.1

Cellulose Metabolism
1. Celluase
   2 H2O + Cellulose (n=6 repeating units) → 3 Cellobiose  (cytosol)

Other Amino Acid Metabolism
1. Choline dehydrogenase, EC 1.1.1.1
   Choline + Nicotinamide adenine dinucleotide → Betaine aldehyde + H+ + Nicotinamide adenine dinucleotide - reduced  (cytosol)
   Genes: WP_060930244.1

Wood Ljungadhl Pathway
1. Carbon monoxide dehydrogenase / acetyl-CoA synthase 2
   H2O + Carbon monoxide + Ferredoxin (oxidized form 4:2) → CO2 + 2 H+ + Ferredoxin (reduced form 4:2)  (cytosol)
   Genes: WP_082749842.1

Pyrimidine metabolism
1. DCMP deaminase, EC 3.5.4.12
   DCMP + H+ + H2O ⇌ DUMP + Ammonium  (cytosol)
   Genes: WP_009445812.1
2. Uridine kinase (ITP:Uridine), EC 2.7.1.48
   ITP + Uridine → H+ + IDP + UMP  (cytosol)
   Genes: WP_060931177.1

Phenylacetyl-CoA pathway
1. 1,2-Dihydroxy-1,2-dihydrophenylacetyl-CoA Hydratase/Isomerase/Ketothiolase complex
   Coenzyme A + 2 H2O + 1,2-Dihydroxy-1,2-dihydrophenylacetyl-CoA → (3S)-3-Hydroxyadipyl-CoA + Acetyl-CoA + H+ + H2  (cytosol)

Riboflavin metabolism
1. GTP cyclohydrolase II
   GTP + 3 H2O → Formate + 2 H+ + Diphosphate + 2 5 Diamino 6 hydroxy 4 5 phosphoribosylamino pyrimidine  (cytosol)
   Genes: WP_060932313.1
2. Diaminohydroxyphosphoribosylaminopyrimidine deaminase
   H+ + H2O + 2 5 Diamino 6 hydroxy 4 5 phosphoribosylamino pyrimidine → 5-Amino-6-(5'-phosphoribosylamino)uracil + Ammonium  (cytosol)
   Genes: WP_060932311.1

Fatty acid activation
1. Fatty acid  CoA ligase  hexadecanoate, EC 6.2.1.3
   ATP + Coenzyme A + Hexadecanoate (n-C16:0) → AMP + Palmitoyl-CoA (n-C16:0CoA) + Diphosphate  (cytosol)

Fatty acid synthesis
1. Fatty acid biosynthesis (n-C20:0)
   3 H+ + Malonyl-[acyl-carrier protein] + 2 Nicotinamide adenine dinucleotide phosphate - reduced + Octadecanoyl-ACP (n-C18:0ACP) → Acyl carrier protein + CO2 + H2O + 2 Nicotinamide adenine dinucleotide phosphate + Eicosanoyl-ACP (n-C20:0)  (cytosol)

Glutamate metabolism
1. Glutamine synthetase, EC 6.3.1.2
   ATP + L-Glutamate + Ammonium → ADP + L-Glutamine + H+ + Phosphate  (cytosol)
   Genes: WP_060930719.1 or WP_060930832.1
2. Glutamate dehydrogenase (NADP), EC 1.4.1.4
   L-Glutamate + H2O + Nicotinamide adenine dinucleotide phosphate ⇌ 2-Oxoglutarate + H+ + Nicotinamide adenine dinucleotide phosphate - reduced + Ammonium  (cytosol)
   Genes: WP_060932306.1

Glucan Metabolism
1. Glucan hydrolysis by beta-1,4- and beta-1,3 glucosidase
   3 H2O + Beta-1,3/1,4-glucan (Barley, n=4, Glc beta1->3,4 Glc) → 4 D-Glucose  (cytosol)
   Genes: WP_060931284.1 or WP_060931905.1
2. Glucan hydrolysis by beta-1,4- and beta-1,3 glucosidase
   5 H2O + Beta-1,3/1,4-glucan (Barley, n=6, Glc beta1->3,4 Glc) → 6 D-Glucose  (cytosol)
   Genes: WP_060931284.1 or WP_060931905.1

Glyoxylate and dicarboxylate metabolism
1. Glycolate oxidase, EC 1.1.3.15
   Glycolate + O2 → Glyoxylate + Hydrogen peroxide  (cytosol)
2. Glyoxylate dehydrogenase, EC 1.2.3.5
   Glyoxylate + H2O + O2 → H+ + Hydrogen peroxide + Oxalate  (cytosol)

Glycerolipid metabolism
1. D-Glyceraldehyde dehydrogenase, EC 1.2.1.3
   D-Glyceraldehyde + H2O + Nicotinamide adenine dinucleotide → (R)-Glycerate + 2 H+ + Nicotinamide adenine dinucleotide - reduced  (cytosol)

Glyoxylate Metabolism
1. Glycerate kinase, EC 2.7.1.31
   ATP + (R)-Glycerate → 3-Phospho-D-glycerate + ADP + H+  (cytosol)
   Genes: WP_060931731.1

Glycogen Metabolism
1. Glycogen hydrolysis by samylases
   1124 H2O + Glycogen (n=1500 repeat units) (glc alpha 1,4/6 glc) → 750 D-Glucose + 375 Maltose  (extracellular space)
   Genes: WP_060932337.1

Calvin cycle/Pentose phosphate pathway
1. Glyoxalase I; Ni-dependent, EC 4.4.1.5
   (R)-S-Lactoylglutathione ⇌ Reduced glutathione + Methylglyoxal  (cytosol)
   Genes: WP_060930553.1
2. Phosphoribulokinase, EC 2.7.1.19
   ATP + D-Ribulose 5-phosphate → ADP + H+ + D-Ribulose 1,5-bisphosphate  (cytosol)
   Genes: WP_060930190.1

Glutathione metabolism
1. Glutathione peridoxase, EC 1.11.1.9
   2 Reduced glutathione + Hydrogen peroxide → Oxidized glutathione + 2 H2O  (cytosol)
   Genes: WP_060931092.1

Nitrite metabolism
1. Hydroxylamine reductase, EC 1.7.99.1
   2 H+ + Nicotinamide adenine dinucleotide - reduced + Hydroxylamine → H2O + Nicotinamide adenine dinucleotide + Ammonium  (cytosol)
   Genes: WP_060930064.1
2. NTRARz
   Nitrate + Reduced thioredoxin → H2O + Nitrite + Oxidized thioredoxin  (cytosol)
   Genes: WP_007592352.1

Butanoate metabolism
1. HCO3 equilibration reaction, EC 4.2.1.1
   CO2 + H2O ⇌ H+ + Bicarbonate  (cytosol)
   Genes: none (spontaneous)

Laminarine Metabolism
1. Laminaribiase
   H2O + Laminaribiose → 2 D-Glucose  (cytosol)
   Genes: WP_060931284.1 or WP_060931905.1

Nicotinate and nicotinamide metabolism
1. NAPRTase, EC 2.4.2.11
   H+ + Nicotinate + 5-Phospho-alpha-D-ribose 1-diphosphate → Nicotinate D-ribonucleotide + Diphosphate  (cytosol)
   Genes: WP_060930563.1

Biomass and maintenance functions
1. Nucleoside-triphosphatase (ATP), EC 3.6.4.9
   ATP + H2O → ADP + H+ + Phosphate  (cytosol)
   Genes: WP_060930760.1 or WP_060931855.1 or WP_060932176.1
2. ATP maintenance requirement, EC 3.6.1.15, 3.6.1.3, 3.6.1.5
   ATP + H2O → ADP + H+ + Phosphate  (cytosol)
   Genes: none (spontaneous)

Nitrate Reduction Pathway
1. Nitrite Reductase (hydroxylamine forming)
   5 H+ + Nitrite + 2 Ferredoxin (reduced form 4:2) → H2O + 2 Ferredoxin (oxidized form 4:2) + Hydroxylamine  (cytosol)
   Genes: WP_009446168.1 and WP_060931509.1 and WP_060931510.1

Amino Acid Metabolism
1. Ornithine transacetylase, EC 2.3.1.35
   N2-Acetyl-L-ornithine + L-Glutamate ⇌ N-Acetyl-L-glutamate + Ornithine  (cytosol)
   Genes: WP_060930835.1 or WP_060931151.1

Phenylalanine metabolism
1. Phenylacetyl-CoA oxygenase/reductase
   H2 + O2 + Phenylacetyl-CoA → 1,2-Dihydroxy-1,2-dihydrophenylacetyl-CoA  (cytosol)

Propanoate metabolism
1. Propionyl-CoA carboxylase, EC 6.4.1.3
   ATP + Bicarbonate + Propanoyl-CoA → ADP + H+ + (S)-Methylmalonyl-CoA + Phosphate  (cytosol)
   Genes: WP_060931570.1

Respiration
1. Polyphosphate kinase
   ATP + Diphosphate → ADP + Inorganic triphosphate  (cytosol)
   Genes: WP_060932185.1

Nucleotides and nucleic acids
1. Phosphoribosylaminoimidazole synthetase, EC 6.3.3.1
   ATP + 2-(Formamido)-N1-(5-phospho-D-ribosyl)acetamidine → ADP + 5-amino-1-(5-phospho-D-ribosyl)imidazole + H+ + Phosphate  (cytosol)
   Genes: WP_060930155.1

Histidine metabolism
1. Phosphoribosylpyrophosphate synthetase, EC 2.7.6.1
   ATP + Alpha-D-Ribose 5-phosphate ⇌ AMP + H+ + 5-Phospho-alpha-D-ribose 1-diphosphate  (cytosol)
   Genes: WP_060930147.1 or WP_060931178.1

ATP-driven transport
1. Raffinose transport via ABC system (import)
   ATP [cytosol] + H2O [cytosol] + Raffinose [extracellular space] → ADP [cytosol] + H+ [cytosol] + Phosphate [cytosol] + Raffinose [cytosol]

Raffinose Metabolism
1. Raffinose hydrolyzing enzyme, EC 3.2.1.26
   H2O + Raffinose → D-Fructose + Melibiose  (cytosol)
   Genes: WP_060930650.1 or WP_060931257.1 or WP_060931896.1

Alternate Carbon source
1. Raffinose hydrolase, EC 3.2.1.26
   H2O + Raffinose → D-Fructose + Melibiose  (periplasm)
   Genes: WP_060931896.1

Pentose and glucuronate interconversions
1. Ribitol transport in via proton symporter
   H+ [extracellular space] + Ribitol [extracellular space] → H+ [cytosol] + Ribitol [cytosol]
2. Ribitol dehydrogenase, EC 1.1.1.56
   Nicotinamide adenine dinucleotide + Ribitol ⇌ H+ + Nicotinamide adenine dinucleotide - reduced + D-Ribulose  (cytosol)

Secondary transporters
1. D sorbitol transport in via proton symport
   H+ [extracellular space] + D-Sorbitol [extracellular space] → H+ [cytosol] + D-Sorbitol [cytosol]
   Genes: WP_060931180.1

Oxidoreduction of electron transfer metabolites
1. Succinyl-coA reductase (NADPH), EC 1.2.1.76
   H+ + Nicotinamide adenine dinucleotide phosphate - reduced + Succinyl-CoA ⇌ Coenzyme A + Nicotinamide adenine dinucleotide phosphate + Succinic semialdehyde  (cytosol)

SUCC transport
1. Succinate transport via ABC system
   ATP [cytosol] + H2O [cytosol] + Succinate [extracellular space] → ADP [cytosol] + H+ [cytosol] + Phosphate [cytosol] + Succinate [cytosol]
   Genes: WP_060931363.1

Phosphate and sulfur
1. Sulfite reductase  NADPH2, EC 1.8.1.2
   4 H+ + 3 Nicotinamide adenine dinucleotide phosphate - reduced + Sulfite → 3 H2O + Hydrogen sulfide + 3 Nicotinamide adenine dinucleotide phosphate  (cytosol)

Lipopolysaccharide biosynthesis
1. DTDP-4-dehydrorhamnose reductase, EC 1.1.1.133
   DTDP-L-rhamnose + Nicotinamide adenine dinucleotide phosphate ⇌ DTDP-4-dehydro-6-deoxy-L-mannose + H+ + Nicotinamide adenine dinucleotide phosphate - reduced  (cytosol)
   Genes: WP_060930856.1

Cofactor and Prosthetic Group Metabolism
1. Hydrogen peroxide reductase (thioredoxin), EC 1.11.1.16
   Hydrogen peroxide + Reduced thioredoxin → 2 H2O + Oxidized thioredoxin  (cytosol)
   Genes: WP_008752536.1 and WP_060930976.1

Glycine, serine, alanine, and threonine metabolism
1. L-allo-Threonine Aldolase, EC 4.1.2.5
   L-Allo-threonine → Acetaldehyde + Glycine  (cytosol)
   Genes: WP_060930327.1
2. Threonine aldolase, EC 4.1.2.5
   L-Threonine → Acetaldehyde + Glycine  (cytosol)
   Genes: WP_060930327.1 or WP_060930878.1

Tryptophan metabolism
1. Tryptophan transaminase, EC 2.6.1.27
   2-Oxoglutarate + L-Tryptophan ⇌ L-Glutamate + Indolepyruvate  (cytosol)
   Genes: WP_060930489.1 or WP_060931596.1

Aminosugar metabolism
1. UDP-N-acetyl-D-glucosamine 2-epimerase (Hydrolysis), EC 5.1.3.7
   H2O + UDP-N-acetyl-D-glucosamine → N-Acetyl-D-mannosamine + H+ + UDP  (cytosol)
   Genes: WP_060930713.1

UREA CYCLE
1. Urease, EC 3.5.1.5
   2 H+ + H2O + Urea → CO2 + 2 Ammonium  (cytosol)
   Genes: WP_009444897.1 and WP_060931326.1 and WP_060931327.1 and WP_060931328.1 and WP_060931329.1 and WP_060931330.1 and WP_060931331.1

Xylan Metabolism
1. Exo-xylosidase
   2 H2O + Xylotriose ⇌ 3 D-Xylose  (cytosol)
   Genes: WP_060931284.1 or WP_060931905.1
2. Exo-xylosidase
   H2O + Xylobiose ⇌ 2 D-Xylose  (cytosol)
   Genes: WP_060931284.1 or WP_060931905.1